filtered-Reactions.tbl (DriesClose/Validation-PaRMMoSaHN): Escherichia coli serotype O:85/Salmonella enterica serotype O:17 O antigen biosynthesis
Organism: an organism or community that the file does not name
4 reactions and 4 genes.

- H2O + UDP-N-acetylglucosamine → UDP + N-Acetyl-D-mannosamine in the cytosol. UDP-N-acetyl-D-glucosamine 2-epimerase (EC 5.1.3.14), encoded by KDHFCO_06320 or KDHFCO_06325 or KDHFCO_06330. KEGG R00414; MetaNetX MNXR105025.
- UDP-N-acetylglucosamine ⇌ UDP-N-acetyl-D-mannosamine in the cytosol. UDP-N-acetyl-D-glucosamine 2-epimerase (EC 5.1.3.14), encoded by KDHFCO_06320 or KDHFCO_06325 or KDHFCO_06330. MetaNetX MNXR105024.
- H2O + UDP-N-acetyl-D-mannosamine → UDP + N-Acetyl-D-mannosamine in the cytosol. N-acetyl-D-mannosamine N-acetylmannosaminohydrolase (EC 5.1.3.14), encoded by KDHFCO_06320 or KDHFCO_06325 or KDHFCO_06330. MetaNetX MNXR107680.
- UDP-N-acetylglucosamine + Undecaprenylphosphate ⇌ UMP + Undecaprenyl diphospho N-acetyl-glucosamine in the cytosol. UDP-N-acetyl-D-glucosamine:undecaprenyl-phosphate N-acetyl-D-glucosamine phosphotransferase (EC 2.7.8.33), encoded by KDHFCO_10255.